A KEGG organism pathway
Organism: Serratia sp. NGAS9 (Prokaryotes > Bacteria > Enterobacteria > Serratia)
Derived from the reference map by orthology, which does not show that the pathway is active here.
Only part of this genome's gene assignments is listed here.

## Reactions
L-Glutamate <=> Ammonia + 2-Oxoglutarate. L-Glutamate + NADP+ + H2O <=> 2-Oxoglutarate + Ammonia + NADPH + H+ (R00248, EC 1.4.1.13). Catalysed by glutamate synthase (NADPH) large chain: gltB (GUC32_21410).
L-Glutamine + 2-Oxoglutarate => L-Glutamate. 2 L-Glutamate + NADP+ <=> L-Glutamine + 2-Oxoglutarate + NADPH + H+ (R00114, EC 1.4.1.13). Catalysed by glutamate synthase (NADPH) large chain: gltB.
L-Glutamine => Ammonia + L-Glutamate. L-Glutamine + H2O <=> L-Glutamate + Ammonia (R00256, EC 3.5.1.2, 6.3.5.5). Catalysed by glutaminase: glsB (GUC32_20750); carbamoyl-phosphate synthase large subunit: carB (GUC32_03220); carbamoyl-phosphate synthase small subunit: carA (GUC32_03215).
L-Glutamine => Carbamoyl phosphate. 2 ATP + L-Glutamine + HCO3- + H2O <=> 2 ADP + Orthophosphate + L-Glutamate + Carbamoyl phosphate (R00575, EC 6.3.5.5). Catalysed by carbamoyl-phosphate synthase large subunit: carB; carbamoyl-phosphate synthase small subunit: carA.
L-Glutamine => D-Glucosamine 6-phosphate. L-Glutamine + D-Fructose 6-phosphate <=> L-Glutamate + D-Glucosamine 6-phosphate (R00768, EC 2.6.1.16). Catalysed by glutamine---fructose-6-phosphate transaminase (isomerizing): glmS (GUC32_24230).
L-Glutamine => 5-Phosphoribosylamine. 5-Phosphoribosylamine + Diphosphate + L-Glutamate <=> L-Glutamine + 5-Phospho-alpha-D-ribose 1-diphosphate + H2O (R01072, EC 2.4.2.14). Catalysed by amidophosphoribosyltransferase: purF (GUC32_17140).
(S)-1-Pyrroline-5-carboxylate <=> L-Glutamate. (S)-1-Pyrroline-5-carboxylate + NAD+ + 2 H2O <=> L-Glutamate + NADH + H+ (R00707, EC 1.2.1.88). Catalysed by RHH-type transcriptional regulator, proline utilization regulon repressor / proline dehydrogenase / delta 1-pyrroline-5-carboxylate dehydrogenase: putA (GUC32_14380).
(S)-1-Pyrroline-5-carboxylate <=> L-Glutamate. (S)-1-Pyrroline-5-carboxylate + NADP+ + 2 H2O <=> L-Glutamate + NADPH + H+ (R00708, EC 1.2.1.88). Catalysed by RHH-type transcriptional regulator, proline utilization regulon repressor / proline dehydrogenase / delta 1-pyrroline-5-carboxylate dehydrogenase: putA.
L-Aspartate => Oxaloacetate. L-Aspartate + H2O + Oxygen <=> Oxaloacetate + Ammonia + Hydrogen peroxide (R00357, EC 1.4.3.16). Catalysed by L-aspartate oxidase: nadB (GUC32_18880).
L-Asparagine => L-Aspartate. L-Asparagine + H2O <=> L-Aspartate + Ammonia (R00485, EC 3.5.1.1). Catalysed by L-asparaginase: ansB (GUC32_08390), ansA (GUC32_13455).
L-Aspartate => Fumarate. L-Aspartate <=> Fumarate + Ammonia (R00490, EC 4.3.1.1). Catalysed by aspartate ammonia-lyase: aspA (GUC32_01625).
N6-(1,2-Dicarboxyethyl)-AMP => Fumarate. N6-(1,2-Dicarboxyethyl)-AMP <=> Fumarate + AMP (R01083, EC 4.3.2.2). Catalysed by adenylosuccinate lyase: purB (GUC32_09965).
L-Aspartate => N-Carbamoyl-L-aspartate. Carbamoyl phosphate + L-Aspartate <=> Orthophosphate + N-Carbamoyl-L-aspartate (R01397, EC 2.1.3.2). Catalysed by aspartate carbamoyltransferase catalytic subunit: pyrB (GUC32_02335); aspartate carbamoyltransferase regulatory subunit: pyrI (GUC32_02330).
N-(L-Arginino)succinate => Fumarate. N-(L-Arginino)succinate <=> Fumarate + L-Arginine (R01086, EC 4.3.2.1). Catalysed by argininosuccinate lyase: argH (GUC32_23565).

This pathway is Alanine, aspartate and glutamate metabolism - Serratia sp. NGAS9.
KEGG pathway sern00250
Class: Metabolism > Amino acid metabolism
